Heme synthesis in Escherichia coli SWW33
Subsystem of AGORA2 Escherichia coli SWW33, a genome-scale metabolic model of Escherichia coli SWW33, version 2.01. It holds 9 reactions and 8 genes.

- Fe2+ + Protoporphyrin -> 2 H+ + Protoheme in the cytosol. Ferrochelatase, Cytosol, encoded by C827_RS20915.
- Farnesyl diphosphate + H2O + Protoheme -> Heme O + Diphosphate in the cytosol. Heme O synthase (EC 2.5.1.-), encoded by C827_RS21145.
- L-Glutamate 1-semialdehyde <-> 5-Amino-4-oxopentanoate in the cytosol. glutamate-1-semialdehyde aminotransferase (EC 5.4.3.8), encoded by C827_RS02915.
- 2 5-Amino-4-oxopentanoate -> 2 H2O + H+ + Porphobilinogen in the cytosol. Porphobilinogen Synthase (EC 4.2.1.24), encoded by C827_RS21440.
- H2O + 4 Porphobilinogen -> Hydroxymethylbilane + 4 Ammonium in the cytosol. Hydroxymethylbilane Synthase (EC 2.5.1.61, 4.3.1.8), encoded by C827_RS00640.
- Hydroxymethylbilane -> H2O + Uroporphyrinogen III in the cytosol. Uroporphyrinogen-Iii Synthase (EC 4.2.1.75), encoded by C827_RS00635.
- 4 H+ + Uroporphyrinogen III -> 4 CO2 + Coproporphyrinogen III in the cytosol. Uroporphyrinogen Decarboxylase (Uroporphyrinogen Iii) (EC 4.1.1.37), encoded by C827_RS03310.
- Coproporphyrinogen III + 2 H+ + O2 -> 2 CO2 + 2 H2O + Protoporphyrinogen IX in the cytosol. Coproporphyrinogen Oxidase (O2 Required) (EC 1.3.3.3), encoded by C827_RS11820.
- UroporphyrinogenI + 4 H+ -> 4 CO2 + Coproporphyrinogen I in the cytosol. uroporphyrinogen decarboxylase (uroporphyrinogen I) (EC 4.1.1.37), encoded by C827_RS03310.

Genes: C827_RS11820, C827_RS20915, C827_RS02915, C827_RS21145, C827_RS00640, C827_RS21440, C827_RS00635, C827_RS03310